Cardiolipin Biosynthesis CL(i-12:0/13:0/14:0/20:0) (SMP0669371)

Organism: Rattus norvegicus
Category: Metabolite Pathway / Metabolic
Propagated by homology from SMP0227878

Description
Cardiolipin (CL) is an important component of the inner mitochondrial membrane where it constitutes about 20% of the total lipid composition. It is essential for the optimal function of numerous enzymes that are involved in mitochondrial energy metabolism (Wikipedia). Cardiolipin biosynthesis occurs mainly in the mitochondria, but there also exists an alternative synthesis route for CDP-diacylglycerol that takes place in the endoplasmic reticulum. This second route may supplement this pathway. All membrane-localized enzymes are coloured dark green in the image. First, dihydroxyacetone phosphate (or glycerone phosphate) from glycolysis is used by the cytosolic enzyme glycerol-3-phosphate dehydrogenase [NAD(+)] to synthesize sn-glycerol 3-phosphate. Second, the mitochondrial outer membrane enzyme glycerol-3-phosphate acyltransferase esterifies an acyl-group to the sn-1 position of sn-glycerol 3-phosphate to form 1-acyl-sn-glycerol 3-phosphate (lysophosphatidic acid or LPA). Third, the enzyme 1-acyl-sn-glycerol-3-phosphate acyltransferase converts LPA into phosphatidic acid (PA or 1,2-diacyl-sn-glycerol 3-phosphate) by esterifying an acyl-group to the sn-2 position of the glycerol backbone. PA is then transferred to the inner mitochondrial membrane to continue cardiolipin synthesis. Fourth, magnesium-dependent phosphatidate cytidylyltransferase catalyzes the conversion of PA into CDP-diacylglycerol. Fifth, CDP-diacylglycerol--glycerol-3-phosphate 3-phosphatidyltransferase synthesizes phosphatidylglycerophosphate (PGP). Sixth, phosphatidylglycerophosphatase and protein-tyrosine phosphatase dephosphorylates PGP to form phosphatidylglycerol (PG). Last, cardiolipin synthase catalyzes the synthesis of cardiolipin by transferring a phosphatidyl group from a second CDP-diacylglycerol to PG. It requires a divalent metal cation cofactor.

References
PMID 15057822, PMID 22673903, PMID 15489334, PMID 15632090